Path2Models BMID000000140581: Carbon fixation in photosynthetic organisms
Organism: Rhodopseudomonas palustris (strain BisB18)
24 reactions and 51 genes.
The model assigns no subsystems; reactions are grouped by the KEGG pathway of their KEGG reaction, so a group may be only a fragment of its pathway. Arrows are two-way because the pipeline did not curate directions.

- D-fructofuranose 1,6-bisphosphate(4-) ⇌ D-glyceraldehyde 3-phosphate + glycerone phosphate in the intracellular. D-fructose-1,6-bisphosphate D-glyceraldehyde-3-phosphate-lyase (glycerone-phosphate-forming) (EC 4.1.2.13), encoded by RPC_2896 or RPC_4773 or MetaCyc_GH3E_2933_MONOMER or MetaCyc_GH3E_4844_MONOMER. KEGG R01068, R01070.
- H(+) + NADH(2-) + 3-phosphonato-D-glyceroyl phosphate(4-) ⇌ D-glyceraldehyde 3-phosphate + NAD(+) + phosphate in the intracellular. D-glyceraldehyde-3-phosphate:NAD+ oxidoreductase (phosphorylating) (EC 1.2.1.12, 1.2.1.13, 1.2.1.59), encoded by RPC_4767 or MetaCyc_GH3E_4838_MONOMER. KEGG R01061.
- glycerone phosphate ⇌ D-glyceraldehyde 3-phosphate in the intracellular. D-glyceraldehyde-3-phosphate aldose-ketose-isomerase (EC 5.3.1.1), encoded by RPC_2471 or MetaCyc_GH3E_2500_MONOMER. KEGG R01015.
- sedoheptulose 7-phosphate(2-) + D-glyceraldehyde 3-phosphate ⇌ D-xylulose 5-phosphate(2-) + D-ribose 5-phosphate in the intracellular. Sedoheptulose-7-phosphate:D-glyceraldehyde-3-phosphate glycolaldehyde transferase (EC 2.2.1.1), encoded by RPC_2897 or RPC_3878 or RPC_3879 or RPC_4766 or MetaCyc_GH3E_2934_MONOMER or MetaCyc_GH3E_4837_MONOMER. KEGG R01641.
- D-ribulose 5-phosphate(2-) ⇌ D-ribose 5-phosphate in the intracellular. D-ribose-5-phosphate aldose-ketose-isomerase (EC 5.3.1.20, 5.3.1.6), encoded by RPC_2076 or MetaCyc_GH3E_2101_MONOMER. KEGG R01056.
- D-xylulose 5-phosphate(2-) ⇌ D-ribulose 5-phosphate(2-) in the intracellular. D-Ribulose-5-phosphate 3-epimerase (EC 5.1.3.1), encoded by RPC_1614 or MetaCyc_GH3E_1637_MONOMER. KEGG R01529.
- H(+) + D-ribulose 1,5-bisphosphate(4-) + ADP ⇌ D-ribulose 5-phosphate(2-) + ATP in the intracellular. ATP:D-ribulose-5-phosphate 1-phosphotransferase (EC 2.7.1.19), encoded by RPC_2898 or MetaCyc_GH3E_2935_MONOMER. KEGG R01523.
- D-xylulose 5-phosphate(2-) + D-erythrose 4-phosphate(2-) ⇌ D-glyceraldehyde 3-phosphate + beta-D-fructofuranose 6-phosphate(2-) in the intracellular. D-Fructose 6-phosphate:D-glyceraldehyde-3-phosphate glycolaldehyde transferase (EC 2.2.1.1), encoded by RPC_2897 or RPC_3878 or RPC_3879 or RPC_4766 or MetaCyc_GH3E_2934_MONOMER or MetaCyc_GH3E_4837_MONOMER. KEGG R01067, R01830.
- H(+) + 3-phosphonato-D-glyceroyl phosphate(4-) + NADPH ⇌ NADP(+) + D-glyceraldehyde 3-phosphate + phosphate in the intracellular. D-glyceraldehyde-3-phosphate:NADP+ oxidoreductase (phosphorylating) (EC 1.2.1.13, 1.2.1.59), encoded by RPC_4767 or MetaCyc_GH3E_4838_MONOMER. KEGG R01063.
- CO(2) + pyruvate + NADPH ⇌ NADP(+) + (S)-malate in the intracellular. (S)-Malate:NADP+ oxidoreductase(oxaloacetate-decarboxylating) (EC 1.1.1.38, 1.1.1.39, 1.1.1.40, 4.1.1.3), encoded by RPC_2337 or MetaCyc_GH3E_1722_MONOMER or MetaCyc_GH3E_2363_MONOMER. KEGG R00216.
- H(+) + NADH(2-) + oxaloacetate ⇌ NAD(+) + (S)-malate in the intracellular. (S)-malate:NAD+ oxidoreductase (EC 1.1.1.299, 1.1.1.37, 1.1.1.38), encoded by RPC_0194 or RPC_4584 or MetaCyc_GH3E_198_MONOMER. KEGG R00342.
- NAD(+) + (S)-malate ⇌ NADH(2-) + CO(2) + pyruvate in the intracellular. (S)-malate:NAD+ oxidoreductase (decarboxylating) (EC 1.1.1.38, 1.1.1.39, 1.1.1.40, 4.1.1.3), encoded by RPC_2337 or MetaCyc_GH3E_1722_MONOMER. KEGG R00214.
- CO(2) + ADP + phosphoenolpyruvate ⇌ ATP + oxaloacetate in the intracellular. ATP:oxaloacetate carboxy-lyase (transphosphorylating;phosphoenolpyruvate-forming) (EC 4.1.1.49), encoded by RPC_0599 or RPC_1684 or MetaCyc_GH3E_607_MONOMER. KEGG R00341.
- oxaloacetate + L-glutamate ⇌ 2-oxoglutarate + L-aspartate(1-) in the intracellular. L-Aspartate:2-oxoglutarate aminotransferase (EC 2.6.1.1), encoded by RPC_4122 or MetaCyc_GH3E_4178_MONOMER. KEGG R00355.
- pyruvate + L-glutamate ⇌ 2-oxoglutarate + L-alanine zwitterion in the intracellular. L-Alanine:2-oxoglutarate aminotransferase (EC 2.6.1.2), encoded by RPC_4689 or RPC_4122. KEGG R00258.
- H(+) + oxaloacetate + phosphate ⇌ CO(2) + H2O + phosphoenolpyruvate in the intracellular. phosphate:oxaloacetate carboxy-lyase (adding phosphate;phosphoenolpyruvate-forming) (EC 4.1.1.31), encoded by RPC_1684 or RPC_0599. KEGG R00345.
- 2 H(+) + 2 3-phospho-D-glycerate ⇌ D-ribulose 1,5-bisphosphate(4-) + CO(2) + H2O in the intracellular. 3-phospho-D-glycerate carboxy-lyase (dimerizing; D-ribulose-1,5-bisphosphate-forming) (EC 4.1.1.39), encoded by RPC_0252 or RPC_1327 or RPC_1328 or RPC_2184 or RPC_2895 or MetaCyc_GH3E_1342_MONOMER or MetaCyc_GH3E_1343_MONOMER or MetaCyc_GH3E_2932_MONOMER. KEGG R00024.
- pyruvate + ATP + phosphate ⇌ H(+) + diphosphate(3-) + AMP + phosphoenolpyruvate in the intracellular. ATP:pyruvate,phosphate phosphotransferase (EC 2.7.9.1), encoded by RPC_4343 or MetaCyc_GH3E_4409_MONOMER. KEGG R00206.
- H(+) + oxaloacetate + NADPH ⇌ NADP(+) + (S)-malate in the intracellular. (S)-malate:NADP+ oxidoreductase (EC 1.1.1.299, 1.1.1.82), encoded by RPC_0194 or RPC_4584 or MetaCyc_GH3E_1722_MONOMER. KEGG R00343.
- H2O + D-fructofuranose 1,6-bisphosphate(4-) ⇌ beta-D-fructofuranose 6-phosphate(2-) + phosphate in the intracellular. D-Fructose-1,6-bisphosphate 1-phosphohydrolase (EC 3.1.3.11), encoded by RPC_2815 or RPC_2899 or RPC_0700 or MetaCyc_GH3E_2851_MONOMER or MetaCyc_GH3E_2936_MONOMER. KEGG R00762, R04780.
- H2O + D-erythrose 4-phosphate(2-) + acetyl phosphate(2-) ⇌ beta-D-fructofuranose 6-phosphate(2-) + phosphate in the intracellular. D-fructose-6-phosphate D-erythrose-4-phosphate-lyase (adding phosphate; acetyl-phosphate-forming) (EC 4.1.2.22, 4.1.2.9), encoded by RPC_3807 or MetaCyc_GH3E_3861_MONOMER. KEGG R00761.
- D-erythrose 4-phosphate(2-) + glycerone phosphate ⇌ sedoheptulose 1,7-bisphosphate(4-) in the intracellular. Sedoheptulose 1,7-bisphosphate D-glyceraldehyde-3-phosphate-lyase (EC 4.1.2.-, 4.1.2.13), encoded by RPC_2896 or RPC_4773 or MetaCyc_GH3E_2933_MONOMER. KEGG R01829.
- sedoheptulose 7-phosphate(2-) + phosphate ⇌ sedoheptulose 1,7-bisphosphate(4-) + H2O in the intracellular. Sedoheptulose 1,7-bisphosphate 1-phosphohydrolase (EC 3.1.3.11, 3.1.3.37), encoded by MetaCyc_GH3E_2851_MONOMER. KEGG R01845.
- 3-phosphonato-D-glyceroyl phosphate(4-) + ADP ⇌ 3-phospho-D-glycerate + ATP in the intracellular. ATP:3-phospho-D-glycerate 1-phosphotransferase (EC 2.7.2.3), encoded by RPC_4770 or MetaCyc_GH3E_4841_MONOMER. KEGG R01512.